Purine metabolism in an organism or community that the file does not name
Subsystem of iHN637 (SBRG/bigg_models_data), a genome-scale metabolic model of an organism or community that the file does not name. It holds 26 reactions and 36 genes.

- Adenine + H+ + H2O => Hypoxanthine + Ammonium in the cytosol. adenine deaminase (EC 3.5.4.2), encoded by CLJU_c23940 or CLJU_c26120 or CLJU_c29900.
- H2O + Hypoxanthine + NAD+ => H+ + NADH + Xanthine in the cytosol. hypoxanthine dehydrogenase (EC 1.17.1.4), encoded by (CLJU_c23590 and CLJU_c23600 and CLJU_c23610) or (CLJU_c23890 and CLJU_c23900 and CLJU_c23910) or (CLJU_c29920 and CLJU_c29930 and CLJU_c29940).
- H2O + NAD+ + Xanthine => H+ + NADH + Urate in the cytosol. xanthine dehydrogenase (EC 1.17.1.4), encoded by (CLJU_c23590 and CLJU_c23600 and CLJU_c23610) or (CLJU_c23890 and CLJU_c23900 and CLJU_c23910) or (CLJU_c29920 and CLJU_c29930 and CLJU_c29940).
- Hypoxanthine + 5-Phospho-alpha-D-ribose 1-diphosphate => IMP + Diphosphate in the cytosol. hypoxanthine phosphoribosyltransferase (Hypoxanthine) (EC 2.4.2.8), encoded by CLJU_c33920 or CLJU_c41540.
- L-Aspartate + GTP + IMP => N6-(1,2-Dicarboxyethyl)-AMP + GDP + 2 H+ + Phosphate in the cytosol. adenylosuccinate synthase (EC 6.3.4.4), encoded by CLJU_c42350.
- N6-(1,2-Dicarboxyethyl)-AMP => AMP + Fumarate in the cytosol. adenylosuccinate lyase, encoded by CLJU_c13370.
- H2O + IMP <=> 5-Formamido-1-(5-phospho-D-ribosyl)imidazole-4-carboxamide in the cytosol. IMP cyclohydrolase (EC 2.1.2.3, 3.5.4.10), encoded by CLJU_c08590 or CLJU_c22210.
- 10-Formyltetrahydrofolate + 5-Amino-1-(5-Phospho-D-ribosyl)imidazole-4-carboxamide <=> 5-Formamido-1-(5-phospho-D-ribosyl)imidazole-4-carboxamide + 5,6,7,8-Tetrahydrofolate in the cytosol. phosphoribosylaminoimidazolecarboxamide formyltransferase (EC 2.1.2.3), encoded by CLJU_c08590 or CLJU_c22210.
- 10-Formyltetrahydrofolate + N1-(5-Phospho-D-ribosyl)glycinamide <=> N2-Formyl-N1-(5-phospho-D-ribosyl)glycinamide + H+ + 5,6,7,8-Tetrahydrofolate in the cytosol. phosphoribosylglycinamide formyltransferase (EC 2.1.2.2), encoded by CLJU_c08580.
- ATP + N2-Formyl-N1-(5-phospho-D-ribosyl)glycinamide + L-Glutamine + H2O => ADP + 2-(Formamido)-N1-(5-phospho-D-ribosyl)acetamidine + L-Glutamate + H+ + Phosphate in the cytosol. phosphoribosylformylglycinamidine synthase (EC 6.3.5.3), encoded by CLJU_c11540.
- ATP + 2-(Formamido)-N1-(5-phospho-D-ribosyl)acetamidine => ADP + 5-amino-1-(5-phospho-D-ribosyl)imidazole + 2 H+ + Phosphate in the cytosol. phosphoribosylaminoimidazole synthase (EC 6.3.3.1), encoded by CLJU_c08570.
- 5-amino-1-(5-phospho-D-ribosyl)imidazole + CO2 <=> 5-amino-1-(5-phospho-D-ribosyl)imidazole-4-carboxylate + H+ in the cytosol. phosphoribosylaminoimidazole carboxylase (EC 4.1.1.21), encoded by CLJU_c08540.
- 5-amino-1-(5-phospho-D-ribosyl)imidazole-4-carboxylate + L-Aspartate + ATP <=> (S)-2-[5-Amino-1-(5-phospho-D-ribosyl)imidazole-4-carboxamido]succinate + ADP + H+ + Phosphate in the cytosol. phosphoribosylaminoimidazolesuccinocarboxamide synthase, encoded by CLJU_c08550.
- (S)-2-[5-Amino-1-(5-phospho-D-ribosyl)imidazole-4-carboxamido]succinate => 5-Amino-1-(5-Phospho-D-ribosyl)imidazole-4-carboxamide + Fumarate in the cytosol. adenylosuccinate lyase, encoded by CLJU_c13370.
- H2O + IMP + NAD+ => H+ + NADH + Xanthosine 5'-phosphate in the cytosol. IMP dehydrogenase (EC 1.1.1.205), encoded by CLJU_c37180.
- ATP + L-Glutamine + H2O + Xanthosine 5'-phosphate => AMP + L-Glutamate + GMP + 2 H+ + Diphosphate in the cytosol. GMP synthase (EC 6.3.5.2), encoded by CLJU_c37170.
- ATP + GMP <=> ADP + GDP in the cytosol. guanylate kinase (GMP:ATP) (EC 2.7.4.8), encoded by CLJU_c12520.
- ADPribose + H2O => AMP + 2 H+ + alpha-D-Ribose 5-phosphate in the cytosol. ADPribose diphosphatase (EC 3.6.1.13), encoded by CLJU_c11240.
- ATP + alpha-D-Ribose 5-phosphate <=> AMP + H+ + 5-Phospho-alpha-D-ribose 1-diphosphate in the cytosol. phosphoribosylpyrophosphate synthetase (EC 2.7.6.1), encoded by CLJU_c41770.
- L-Glutamine + H2O + 5-Phospho-alpha-D-ribose 1-diphosphate => L-Glutamate + Diphosphate + 5-Phospho-beta-D-ribosylamine in the cytosol. glutamine phosphoribosyldiphosphate amidotransferase (EC 2.4.2.14), encoded by CLJU_c08560.
- ATP + Glycine + 5-Phospho-beta-D-ribosylamine => ADP + N1-(5-Phospho-D-ribosyl)glycinamide + H+ + Phosphate in the cytosol. phosphoribosylglycinamide synthetase, encoded by CLJU_c08600.
- Guanine + 5-Phospho-alpha-D-ribose 1-diphosphate => GMP + Diphosphate in the cytosol. guanine phosphoribosyltransferase (EC 2.4.2.22, 2.4.2.7, 2.4.2.8), encoded by CLJU_c41540 or CLJU_c33920.
- Allantoin [extracellular space] + H+ [extracellular space] <=> Allantoin [cytosol] + H+ [cytosol]. allantoin transport in via proton symport, encoded by CLJU_c15350 or CLJU_c15320.
- Allantoin + H2O => Allantoate + H+ in the cytosol. allantoinase (EC 3.5.2.5), encoded by CLJU_c15340 or CLJU_c15330.
- ATP + GTP => AMP + Guanosine 3'-diphosphate 5'-triphosphate + H+ in the cytosol. GTP diphosphokinase (EC 2.7.6.5), encoded by CLJU_c33710.
- Guanine + H+ + H2O => Ammonium + Xanthine in the cytosol. guanine deaminase (EC 3.5.4.3), encoded by CLJU_c23960.

Genes: CLJU_c23940, CLJU_c26120, CLJU_c29900, CLJU_c11240, CLJU_c13370, CLJU_c42350, CLJU_c08590, CLJU_c22210, CLJU_c08540, CLJU_c15340, CLJU_c15330, CLJU_c15350, CLJU_c15320, CLJU_c08580, CLJU_c12520, CLJU_c08560, CLJU_c37170, CLJU_c33710, CLJU_c23960, CLJU_c41540, CLJU_c33920, CLJU_c23590, CLJU_c23600, CLJU_c23610, CLJU_c23890, CLJU_c23900, CLJU_c23910, CLJU_c29920, CLJU_c29930, CLJU_c29940, CLJU_c37180, CLJU_c08600, CLJU_c08570, CLJU_c08550, CLJU_c11540, CLJU_c41770